One subsystem of AGORA2 Aeromonas hydrophila subsp hydrophila ATCC 7966, a genome-scale metabolic model of Aeromonas hydrophila subsp hydrophila ATCC 7966, version 2.01: 9 reactions and 9 genes.

reaction | equation | compartment | EC | gene rule | PMID
acetyl-CoA C-acyltransferase (butanoyl-CoA) (r) | Acetyl-CoA + Butanoyl-CoA ⇌ 3-Oxohexanoyl-CoA + CoA | cytosol | 2.3.1.16 | g.26547.CDS.2774 or (g.26547.CDS.2967 or g.26547.CDS.669) or g.26547.CDS.669 | -
acetyl-CoA C-acyltransferase (hexanoyl-CoA) (r) | Acetyl-CoA + Hexanoyl-CoA (n-C6:0CoA) ⇌ 3-Oxooctanoyl-CoA + CoA | cytosol | 2.3.1.16 | g.26547.CDS.2774 or (g.26547.CDS.669 or g.26547.CDS.2967) | -
acetyl-CoA C-acyltransferase (octanoyl-CoA) (r) | Acetyl-CoA + Octanoyl-CoA (n-C8:0CoA) ⇌ 3-Oxodecanoyl-CoA + CoA | cytosol | 2.3.1.16 | g.26547.CDS.2774 or (g.26547.CDS.2967 or g.26547.CDS.669) | -
acetyl-CoA C-acyltransferase (decanoyl-CoA) (r) | Acetyl-CoA + Decanoyl-CoA (n-C10:0CoA) ⇌ 3-Oxododecanoyl-CoA + CoA | cytosol | 2.3.1.16 | g.26547.CDS.2774 or (g.26547.CDS.2967 or g.26547.CDS.669) | -
acetyl-CoA C-acyltransferase (dodecanoyl-CoA) (r) | Acetyl-CoA + Dodecanoyl-CoA (n-C12:0CoA) ⇌ 3-Oxotetradecanoyl-CoA + CoA | cytosol | 2.3.1.16 | g.26547.CDS.2774 or (g.26547.CDS.2967 or g.26547.CDS.669) | -
acetyl-CoA C-acyltransferase (tetradecanoyl-CoA) (r) | Acetyl-CoA + Tetradecanoyl-CoA (n-C14:0CoA) ⇌ 3-oxopalmitoyl-CoA(4-) + CoA | cytosol | 2.3.1.16 | g.26547.CDS.2774 or (g.26547.CDS.669 or g.26547.CDS.2967) | -
fatty-acyl-ACP hydrolase | H2O + Octanoyl-ACP (n-C8:0ACP) → acyl carrier protein + H+ + octanoate (n-C8:0) | cytosol | 3.1.2.21 | g.26547.CDS.379 | -
Acetyl Coenzyme A Acp Transacylase | acyl carrier protein + Acetyl-CoA ⇌ Acetyl-ACP + CoA | cytosol | 2.3.1.38 | (g.26547.CDS.914 or g.26547.CDS.2331 or g.26547.CDS.2911) and g.26547.CDS.2111 | -
Malonyl Coenzyme A-Acp Transacylase | acyl carrier protein + Malonyl-CoA ⇌ CoA + Malonyl-[acyl-carrier protein] | cytosol | 2.3.1.85 | g.26547.CDS.2168 | -

Genes: g.26547.CDS.2774, g.26547.CDS.2967, g.26547.CDS.669, g.26547.CDS.914, g.26547.CDS.2331, g.26547.CDS.2911, g.26547.CDS.2111, g.26547.CDS.379, g.26547.CDS.2168

Subsystem: Fatty acid oxidation